Galactose metabolism in Homo sapiens
Subsystem of ecModel_batch (SysBioChalmers/EnzymeConstrained_humanModels), a genome-scale metabolic model of Homo sapiens. It holds 52 reactions and 21 genes.

1. (arm)
   H2O + sucrose => pmet_HMR_4303  (extracellular)
   Genes: GAA or GANC

2. (No1)
   3.2873e-07 prot_P10253 + pmet_HMR_4303 => fructose + glucose  (extracellular)
   Genes: GAA

3. (No2)
   3.2873e-07 prot_Q8TET4 + pmet_HMR_4303 => fructose + glucose  (extracellular)
   Genes: GANC

4. (arm)
   galactosylglycerol + H2O => pmet_HMR_4416  (extracellular)
   Genes: GLA or GLB1 or RPL36A

5. (No1)
   pmet_HMR_4416 + 2.7778e-11 prot_P06280 => galactose + glycerol  (extracellular)
   Genes: GLA

6. (No2)
   pmet_HMR_4416 + 1.9069e-06 prot_P16278 => galactose + glycerol  (extracellular)
   Genes: GLB1

7. (No3)
   pmet_HMR_4416 + 2.7778e-11 prot_P83881 => galactose + glycerol  (extracellular)
   Genes: RPL36A

8. (arm)
   glucose + UDP-galactose => pmet_HMR_7674  (Golgi apparatus)
   Genes: B4GALT1 or B4GALT2

9. (No1)
   pmet_HMR_7674 [Golgi apparatus] + 5.4616e-08 prot_P15291 [extracellular] => H+ [Golgi apparatus] + lactose [Golgi apparatus] + UDP [Golgi apparatus]
   Genes: B4GALT1

10. (No2)
   pmet_HMR_7674 [Golgi apparatus] + 5.4616e-08 prot_O60909 [extracellular] => H+ [Golgi apparatus] + lactose [Golgi apparatus] + UDP [Golgi apparatus]
   Genes: B4GALT2

11. (No1)
   glucose-1-phosphate [cytosol] + H+ [cytosol] + UTP [cytosol] + 2.9728e-06 prot_Q16851 [extracellular] => PPi [cytosol] + UDP-glucose [cytosol]
   Genes: UGP2

12. (No1)
   galactose-1-phosphate [cytosol] + UDP-glucose [cytosol] + 2.8345e-06 prot_P07902 [extracellular] => glucose-1-phosphate [cytosol] + UDP-galactose [cytosol]
   Genes: GALT

13. (No1)
   glucose-1-phosphate [cytosol] + UDP-galactose [cytosol] + 9.8155e-07 prot_P07902 [extracellular] => alpha-D-galactose-1-phosphate [cytosol] + UDP-glucose [cytosol]
   Genes: GALT

14. (No1)
   alpha-D-galactose-1-phosphate [cytosol] + H+ [cytosol] + UTP [cytosol] + 2.8345e-06 prot_P07902 [extracellular] => PPi [cytosol] + UDP-galactose [cytosol]
   Genes: GALT

15. (No1)
   UDP-galactose [cytosol] + 4.4587e-09 prot_Q14376 [extracellular] => UDP-glucose [cytosol]
   Genes: GALE

16. (reversible) (No1)
   UDP-glucose [cytosol] + 4.4587e-09 prot_Q14376 [extracellular] => UDP-galactose [cytosol]
   Genes: GALE

17. (reversible) (No1)
   alpha-D-galactose-1-phosphate [cytosol] + UDP-glucose [cytosol] + 2.8345e-06 prot_P07902 [extracellular] => glucose-1-phosphate [cytosol] + UDP-galactose [cytosol]
   Genes: GALT

18. (arm)
   ATP + galactose => pmet_HMR_4130  (cytosol)
   Genes: GALK1 or GALK2

19. (No1)
   pmet_HMR_4130 [cytosol] + 3.1928e-05 prot_P51570 [extracellular] => ADP [cytosol] + alpha-D-galactose-1-phosphate [cytosol] + H+ [cytosol]
   Genes: GALK1

20. (No2)
   pmet_HMR_4130 [cytosol] + 0.00011111 prot_Q01415 [extracellular] => ADP [cytosol] + alpha-D-galactose-1-phosphate [cytosol] + H+ [cytosol]
   Genes: GALK2

21. (arm)
   ATP + galactose => pmet_HMR_4414  (cytosol)
   Genes: GALK1 or GALK2 or FAM227B

22. (No1)
   3.1928e-05 prot_P51570 [extracellular] + pmet_HMR_4414 [cytosol] => ADP [cytosol] + galactose-1-phosphate [cytosol] + H+ [cytosol]
   Genes: GALK1

23. (No2)
   0.00011111 prot_Q01415 [extracellular] + pmet_HMR_4414 [cytosol] => ADP [cytosol] + galactose-1-phosphate [cytosol] + H+ [cytosol]
   Genes: GALK2

24. (No3)
   pmet_HMR_4414 [cytosol] + 3.1928e-05 prot_Q96M60 [extracellular] => ADP [cytosol] + galactose-1-phosphate [cytosol] + H+ [cytosol]
   Genes: FAM227B

25. (arm)
   CDP + H+ + tagatose-1,6-bisphosphate => pmet_HMR_4774  (cytosol)
   Genes: PFKP or PFKL or PFKM

26. (No1)
   7.7809e-07 prot_Q01813 [extracellular] + pmet_HMR_4774 [cytosol] => CTP [cytosol] + D-tagatose-6-phosphate [cytosol]
   Genes: PFKP

27. (reversible) (arm)
   CTP + D-tagatose-6-phosphate => pmet_HMR_4774_REV  (cytosol)
   Genes: PFKP or PFKL or PFKM

28. (reversible) (No1)
   7.7809e-07 prot_Q01813 [extracellular] + pmet_HMR_4774_REV [cytosol] => CDP [cytosol] + H+ [cytosol] + tagatose-1,6-bisphosphate [cytosol]
   Genes: PFKP

29. (reversible) (arm)
   H+ + IDP + tagatose-1,6-bisphosphate => pmet_HMR_4775_REV  (cytosol)
   Genes: PFKP or PFKL or PFKM

30. (reversible) (No1)
   7.7809e-07 prot_Q01813 [extracellular] + pmet_HMR_4775_REV [cytosol] => D-tagatose-6-phosphate [cytosol] + ITP [cytosol]
   Genes: PFKP

31. (arm)
   D-tagatose-6-phosphate + ITP => pmet_HMR_4775  (cytosol)
   Genes: PFKP or PFKL or PFKM

32. (No1)
   7.7809e-07 prot_Q01813 [extracellular] + pmet_HMR_4775 [cytosol] => H+ [cytosol] + IDP [cytosol] + tagatose-1,6-bisphosphate [cytosol]
   Genes: PFKP

33. (No2)
   7.7809e-07 prot_P17858 [extracellular] + pmet_HMR_4775 [cytosol] => H+ [cytosol] + IDP [cytosol] + tagatose-1,6-bisphosphate [cytosol]
   Genes: PFKL

34. (No3)
   7.7809e-07 prot_P08237 [extracellular] + pmet_HMR_4775 [cytosol] => H+ [cytosol] + IDP [cytosol] + tagatose-1,6-bisphosphate [cytosol]
   Genes: PFKM

35. (arm)
   D-tagatose-6-phosphate => pmet_HMR_8762  (cytosol)
   Genes: ALDOC or ALDOA or LOC112694756

36. (No1)
   4.6529e-06 prot_P09972 [extracellular] + pmet_HMR_8762 [cytosol] => DHAP [cytosol] + glyceraldehyde [cytosol]
   Genes: ALDOC

37. (reversible) (arm)
   DHAP + glyceraldehyde => pmet_HMR_8762_REV  (cytosol)
   Genes: ALDOC or ALDOA or LOC112694756

38. (reversible) (No1)
   4.6529e-06 prot_P09972 [extracellular] + pmet_HMR_8762_REV [cytosol] => D-tagatose-6-phosphate [cytosol]
   Genes: ALDOC

39. (reversible) (No2)
   4.6529e-06 prot_P04075 [extracellular] + pmet_HMR_8762_REV [cytosol] => D-tagatose-6-phosphate [cytosol]
   Genes: ALDOA

40. (No2)
   4.6529e-06 prot_P04075 [extracellular] + pmet_HMR_8762 [cytosol] => DHAP [cytosol] + glyceraldehyde [cytosol]
   Genes: ALDOA

41. (reversible) (No2)
   7.7809e-07 prot_P17858 [extracellular] + pmet_HMR_4775_REV [cytosol] => D-tagatose-6-phosphate [cytosol] + ITP [cytosol]
   Genes: PFKL

42. (reversible) (No3)
   7.7809e-07 prot_P08237 [extracellular] + pmet_HMR_4775_REV [cytosol] => D-tagatose-6-phosphate [cytosol] + ITP [cytosol]
   Genes: PFKM

43. (reversible) (No2)
   7.7809e-07 prot_P17858 [extracellular] + pmet_HMR_4774_REV [cytosol] => CDP [cytosol] + H+ [cytosol] + tagatose-1,6-bisphosphate [cytosol]
   Genes: PFKL

44. (reversible) (No3)
   7.7809e-07 prot_P08237 [extracellular] + pmet_HMR_4774_REV [cytosol] => CDP [cytosol] + H+ [cytosol] + tagatose-1,6-bisphosphate [cytosol]
   Genes: PFKM

45. (No2)
   7.7809e-07 prot_P17858 [extracellular] + pmet_HMR_4774 [cytosol] => CTP [cytosol] + D-tagatose-6-phosphate [cytosol]
   Genes: PFKL

46. (No3)
   7.7809e-07 prot_P08237 [extracellular] + pmet_HMR_4774 [cytosol] => CTP [cytosol] + D-tagatose-6-phosphate [cytosol]
   Genes: PFKM

47. (arm)
   galactose + H+ + NADPH => pmet_HMR_8766  (cytosol)
   Genes: AKR1B1 or AKR1B10

48. (No1)
   pmet_HMR_8766 [cytosol] + 1.9425e-06 prot_P15121 [extracellular] => galactitol [cytosol] + NADP+ [cytosol]
   Genes: AKR1B1

49. (reversible) (arm)
   galactitol + NADP+ => pmet_HMR_8766_REV  (cytosol)
   Genes: AKR1B1 or AKR1B10

50. (reversible) (No1)
   1.9425e-06 prot_P15121 [extracellular] + pmet_HMR_8766_REV [cytosol] => galactose [cytosol] + H+ [cytosol] + NADPH [cytosol]
   Genes: AKR1B1

51. (reversible) (No2)
   1.1067e-06 prot_O60218 [extracellular] + pmet_HMR_8766_REV [cytosol] => galactose [cytosol] + H+ [cytosol] + NADPH [cytosol]
   Genes: AKR1B10

52. (No2)
   pmet_HMR_8766 [cytosol] + 1.5518e-06 prot_O60218 [extracellular] => galactitol [cytosol] + NADP+ [cytosol]
   Genes: AKR1B10